One subsystem of SRR9220552.asm1 (Gibbons-Lab/2021_microbiome_course_data), a genome-scale metabolic model of an organism or community that the file does not name: 3 reactions and 2 genes.
The model file names no subsystems; reactions are grouped by the subsystem or pathway that their identifiers have in BiGG, VMH, KEGG or MetaCyc, so a group may be only a fragment of its pathway.

- N-Acetyl-D-glucosamine 1-phosphate + UTP + H+ -> Diphosphate + UDP-N-acetyl-D-glucosamine in the cytosol. UDP-N-acetylglucosamine diphosphorylase, encoded by k141_33_841.
- Phosphoenolpyruvate + UDP-N-acetyl-D-glucosamine -> Phosphate + UDP-N-acetyl-3-O-(1-carboxyvinyl)-D-glucosamine in the cytosol. UDP-N-acetylglucosamine 1-carboxyvinyltransferase, encoded by k141_33_124.
- Undecaprenyl-diphospho-N-acetylmuramoyl-L-alanyl-gamma-D-glutamyl-L-lysyl-D-alanyl-D-alanine + UDP-N-acetyl-D-glucosamine <-> Undecaprenyl-diphospho-N-acetylmuramoyl-(N-acetylglucosamine)-L-alanyl-gamma-D-glutamyl-L-lysyl-D-alanyl-D-alanine + UDP + H+ in the cytosol. UDP-N-acetylglucosamine-N-acetylmuramyl-(pentapeptide)pyrophosphoryl-undecaprenol N-acetylglucosamine transferase, no gene assigned.

Genes: k141_33_124, k141_33_841

Subsystem: Cell Wall/Membrane/Envelope Metabolism